S1SBMLmodel (Benjamin-Reyes-S/MitoCore-curation-workflow): Tryptophan Metabolism
Organism: Homo sapiens
11 reactions and 9 genes.

1. TRPO2 L-Tryptophan + Oxygen --> L-Formylkynurenine (TRPO2), EC 1.13.11.11, 1.13.11.52
   Oxygen + L-Tryptophan -> L-Formylkynurenine  (cytosol)
   Genes: TDO2 or IDO1 or IDO2

2. FKYNH L-Formylkynurenine + H2O --> Formate + L-Kynurenine (FKYNH), EC 3.5.1.9
   H2O + L-Formylkynurenine -> H + Formate + L-Kynurenine  (cytosol)
   Genes: AFMID

3. KYN3OX L-Kynurenine + Oxygen + NADPH + H+ --> 3-Hydroxy-L-kynurenine + NADP+ + H2O (KYN3OX), EC 1.14.13.9
   Oxygen + H + NADPH + L-Kynurenine -> H2O + NADP + 3-Hydroxy-L-kynurenine  (cytosol)
   Genes: KMO

4. HKYNH 3-Hydroxy-L-kynurenine + H2O --> 3-Hydroxyanthranilate + L-Alanine (HKYNH), EC 3.7.1.3
   H2O + 3-Hydroxy-L-kynurenine <-> 3-Hydroxyanthranilate + L-Alanine  (cytosol)
   Genes: KYNU

5. 3HAO 3-Hydroxyanthranilate + Oxygen --> 2-Amino-3-carboxymuconate semialdehyde (3HAO), EC 1.13.11.6
   Oxygen + 3-Hydroxyanthranilate -> H + 2-Amino-3-carboxymuconate semialdehyde  (cytosol)
   Genes: HAAO

6. PCLAD 2-Amino-3-carboxymuconate semialdehyde --> 2-Aminomuconate semialdehyde + CO2 (PCLAD), EC 4.1.1.45
   H + 2-Amino-3-carboxymuconate semialdehyde -> CO2 + 2-Aminomuconate semialdehyde  (cytosol)
   Genes: ACMSD

7. r0645 2-Aminomuconate semialdehyde + NAD+ + H2O --> 2-Aminomuconate + H+ + NADH (r0645), EC 1.2.1.32
   H2O + NAD + 2-Aminomuconate semialdehyde -> 2 H + NADH + 2-Aminomuconate  (cytosol)
   Genes: unknown gene

8. AMCOXO 2-Aminomuconate + NADPH + H+ + H2O --> 2-Oxoadipate + Ammonia + NADP+ (AMCOXO), EC 1.5.1.-
   H2O + H + NADPH + 2-Aminomuconate -> Ammonia + NADP + 2-Oxoadipate  (cytosol)
   Genes: unknown gene

9. 2OXOADPTmB MitoCore oxodicarboxylate carrier (ODC) - oxoadipate (in) for oxoglutarate (out) (2OXOADPTmB_MitoCore)
   2-Oxoglutarate [mitochondrion] + 2-Oxoadipate [cytosol] + H [cytosol] + Proton Motive Force [cytosol] -> 2-Oxoglutarate [cytosol] + 2-Oxoadipate [mitochondrion] + H [mitochondrion] + Proton Motive Force [mitochondrion]
   Genes: SLC25A21

10. 2OXOADPTmC MitoCore oxodicarboxylate carrier (ODC) reverse - oxoadipate (out) for oxoglutarate (in) (2OXOADPTmC_MitoCore)
   2-Oxoglutarate [cytosol] + 2-Oxoadipate [mitochondrion] + H [cytosol] + Proton Motive Force [cytosol] -> 2-Oxoglutarate [mitochondrion] + 2-Oxoadipate [cytosol] + H [mitochondrion] + Proton Motive Force [mitochondrion]
   Genes: SLC25A21

11. AMCOXO2 MitoCore 2-Aminomuconate + NADH + H+ + H2O --> 2-Oxoadipate + NH3 + NAD+ (AMCOXO2_MitoCore), EC 1.5.1.-
   H2O + H + NADH + 2-Aminomuconate -> Ammonia + NAD + 2-Oxoadipate  (cytosol)
   Genes: unknown gene